PC9.15_draft (dr-richard-barker/Myco_tissue_RNAseq): Arachidonic acid metabolism
Organism: an organism or community that the file does not name
15 reactions and 7 genes.
The model file names no subsystems; reactions are grouped by the subsystem or pathway that their identifiers have in BiGG, VMH, KEGG or MetaCyc, so a group may be only a fragment of its pathway.

reaction | equation | compartment | EC | gene rule | PMID
rxn04848 | 15(S)-HPETE -> 15H-11,12-EETA | cytosol | 1.14.14.1 | KAJ8702959.1 | -
rxn04849 | 15(S)-HPETE -> 11H-14,15-EETA | cytosol | 1.14.14.1 | KAJ8702959.1 | -
rxn04850 | 11,12,15-THETA -> H2O + 15H-11,12-EETA | cytosol | 1.14.14.1 | KAJ8702959.1 | -
rxn04851 | 11,14,15-THETA -> H2O + 11H-14,15-EETA | cytosol | 1.14.14.1 | KAJ8702959.1 | -
rxn04852 | Arachidonate + NADPH + O2 + H+ -> 19(S)-HETE + H2O + NADP | cytosol | 1.14.14.1 | KAJ8702959.1 | -
rxn04854 | NADPH + O2 + H+ + Arachidonate -> 14,15-EET + H2O + NADP | cytosol | 1.14.14.1 | KAJ8702959.1 | -
rxn04856 | NADPH + O2 + H+ + Arachidonate -> 11,12-EET + H2O + NADP | cytosol | 1.14.14.1 | KAJ8702959.1 | -
rxn04857 | NADPH + O2 + H+ + Arachidonate -> 8,9-EET + H2O + NADP | cytosol | 1.14.14.1 | KAJ8702959.1 | -
rxn04858 | NADPH + O2 + H+ + Arachidonate -> 5,6-EET + H2O + NADP | cytosol | 1.14.14.1 | KAJ8702959.1 | -
rxn04860 | NADPH + O2 + H+ + Arachidonate -> 16(R)-HETE + H2O + NADP | cytosol | 1.14.14.1 | KAJ8702959.1 | -
14,15-EET hydrolase | 14,15-DHET -> H2O + 14,15-EET | cytosol | 3.3.2.10 | KAJ8689862.1 or KAJ8689863.1 or KAJ8697634.1 or KAJ8703282.1 | -
11,12-EET hydrolase | 11,12-DHET -> H2O + 11,12-EET | cytosol | 3.3.2.10 | KAJ8689862.1 or KAJ8689863.1 or KAJ8697634.1 or KAJ8703282.1 | -
8,9-EET hydrolase | 8,9-DHET -> H2O + 8,9-EET | cytosol | 3.3.2.10 | KAJ8689862.1 or KAJ8689863.1 or KAJ8697634.1 or KAJ8703282.1 | -
5,6-EET hydrolase | 5,6-DHET -> H2O + 5,6-EET | cytosol | 3.3.2.10 | KAJ8689862.1 or KAJ8689863.1 or KAJ8697634.1 or KAJ8703282.1 | -
(5-Glutamyl)-peptide:amino-acid 5-glutamyltransferase | Leukotriene C4 + Amino acid -> LTD4 + 5-L-Glutamyl amino acid | cytosol | 2.3.2.2 | KAJ8696190.1 or KAJ8702418.1 | -